One subsystem of Anaplasma marginale str. St. Maries (ModelSEED/ProjectNotebooks), a genome-scale metabolic model of Anaplasma marginale str. St. Maries: 5 reactions and 2 genes.
The model file names no subsystems; reactions are grouped by the subsystem or pathway that their identifiers have in BiGG, VMH, KEGG or MetaCyc, so a group may be only a fragment of its pathway.

- NADP + 2,3-Dihydroxy-isovalerate <=> NADPH + 2-Oxo-3-hydroxyisovalerate + H+ in the cytosol. (R)-2,3-Dihydroxy-3-methylbutanoate:NADP+ oxidoreductase (EC 1.1.1.86), encoded by peg_931.
- Pyruvate + L-Valine <=> 3-Methyl-2-oxobutanoate + L-Alanine in the cytosol. L-Valine:pyruvate aminotransferase (EC 2.6.1.66), encoded by GAP.
- 2,3-Dihydroxy-3-methylvalerate + NADP <=> NADPH + H+ + (R)-3-Hydroxy-3-methyl-2-oxopentanoate in the cytosol. (R)-2,3-Dihydroxy-3-methylpentanoate:NADP+ oxidoreductase (EC 1.1.1.86), encoded by peg_931.
- 2-Aceto-2-hydroxybutanoate <=> (R)-3-Hydroxy-3-methyl-2-oxopentanoate in the cytosol. (S)-2-Aceto-2-hydroxybutanoate:NADP+ oxidoreductase (isomerizing) (EC 1.1.1.86, 5.4.99.3), encoded by peg_931.
- H+ + 2-isopropyl-3-oxosuccinate => CO2 + 4MOP in the cytosol. 2-Oxo-4-methyl-3-carboxypentanoate decarboxylation, spontaneous (no gene).

Subsystem: Valine, leucine and isoleucine biosynthesis